Transport, Inner Membrane in an organism or community that the file does not name
Subsystem of ModelinRefCondition_orot (SystemsBioinformatics/cbmpy), a genome-scale metabolic model of an organism or community that the file does not name. It holds 23 reactions.
The model file names no subsystems; reactions are grouped by the subsystem or pathway that their identifiers have in BiGG, VMH, KEGG or MetaCyc, so a group may be only a fragment of its pathway.

1. Na+/glutamate symport (periplasm) (GLUt4pp)
   L-Glutamate [periplasm] + Sodium [periplasm] → L-Glutamate [cytosol] + Sodium [cytosol]

2. hydrogen transport (H2tpp)
   H2 [periplasm] ⇌ H2 [cytosol]

3. manganese (Mn+2) transport in via proton symport (periplasm) (MNt2pp)
   H+ [periplasm] + Mn2+ [periplasm] → H+ [cytosol] + Mn2+ [cytosol]

4. Bicarbonate transport via ABC system (periplasm) (BCT1_syn)
   ATP [cytosol] + H2O [cytosol] + Bicarbonate [periplasm] → ADP [cytosol] + H+ [cytosol] + Bicarbonate [cytosol] + Phosphate [cytosol]

5. Bicarbonate transport (Na/HCO3 cotransport periplasme) (H2CO3_NAt_syn)
   Sodium [periplasm] + Bicarbonate [periplasm] → Bicarbonate [cytosol] + Sodium [cytosol]

6. L-histidine transport via ABC system (periplasm) (HISabcpp), EC 3.6.3.21
   ATP [cytosol] + H2O [cytosol] + L-Histidine [periplasm] → ADP [cytosol] + H+ [cytosol] + Phosphate [cytosol] + L-Histidine [cytosol]

7. putrescine transport in via proton symport (PTRCt2pp)
   H+ [periplasm] + Putrescine [periplasm] → H+ [cytosol] + Putrescine [cytosol]

8. L-proline transport via ABC system (periplasm) (PROabcpp)
   ATP [cytosol] + H2O [cytosol] + L-Proline [periplasm] → ADP [cytosol] + H+ [cytosol] + Phosphate [cytosol] + L-Proline [cytosol]

9. acetate reversible transport via proton symport (periplasm) (ACt2rpp)
   H+ [periplasm] + Acetate [periplasm] ⇌ H+ [cytosol] + Acetate [cytosol]

10. L-alanine transport via ABC system (periplasm) (ALAabcpp)
   ATP [cytosol] + H2O [cytosol] + L-Alanine [periplasm] → ADP [cytosol] + H+ [cytosol] + Phosphate [cytosol] + L-Alanine [cytosol]

11. D-glucose transport in via proton symport (periplasm) (GLCt2pp)
   H+ [periplasm] + D-Glucose [periplasm] ⇌ D-Glucose [cytosol] + H+ [cytosol]

12. putrescine transport via ABC system (periplasm) (PTRCabcpp), EC 3.6.3.31
   ATP [cytosol] + H2O [cytosol] + Putrescine [periplasm] → ADP [cytosol] + H+ [cytosol] + Phosphate [cytosol] + Putrescine [cytosol]

13. L-leucine transport via ABC system (periplasm) (LEUabcpp)
   ATP [cytosol] + H2O [cytosol] + L-Leucine [periplasm] → ADP [cytosol] + H+ [cytosol] + Phosphate [cytosol] + L-Leucine [cytosol]

14. CO2 transport via diffusion ( cytosol to periplasm ) (CO2tpp)
   CO2 [cytosol] → CO2 [periplasm]

15. L-arginine transport via ABC system (periplasm) (ARGabcpp), EC 3.6.3.21
   ATP [cytosol] + H2O [cytosol] + L-Arginine [periplasm] → ADP [cytosol] + H+ [cytosol] + Phosphate [cytosol] + L-Arginine [cytosol]

16. co transport via diffusion (periplasm to cytosol) (Cotpp)
   Carbon monoxide [periplasm] ⇌ Carbon monoxide [cytosol]

17. L-lysine transport via ABC system (periplasm) (LYSabcpp), EC 3.6.3.21
   ATP [cytosol] + H2O [cytosol] + L-Lysine [periplasm] → ADP [cytosol] + H+ [cytosol] + Phosphate [cytosol] + L-Lysine [cytosol]

18. calcium transport via ABC system (periplasm) (CA2abcpp), EC 3.6.3, 3.6.3.8
   ATP [cytosol] + H2O [cytosol] + Calcium [periplasm] → ADP [cytosol] + H+ [cytosol] + Phosphate [cytosol] + Calcium [cytosol]

19. Nitrate transport via ABC system (periplasm) (NO3abcpp), EC 3.6.3.26
   ATP [cytosol] + H2O [cytosol] + Nitrate [periplasm] → ADP [cytosol] + H+ [cytosol] + Phosphate [cytosol] + Nitrate [cytosol]

20. spermidine transport via ABC system (periplasm) (SPMDabcpp), EC 3.6.3.31
   ATP [cytosol] + H2O [cytosol] + Spermidine [periplasm] → ADP [cytosol] + H+ [cytosol] + Phosphate [cytosol] + Spermidine [cytosol]

21. H2O transport via diffusion (periplasm) (H2Otpp)
   H2O [periplasm] ⇌ H2O [cytosol]

22. L-glutamine transport via ABC system (periplasm) (GLNabcpp), EC 3.6.3.21
   ATP [cytosol] + H2O [cytosol] + L-Glutamine [periplasm] → ADP [cytosol] + H+ [cytosol] + Phosphate [cytosol] + L-Glutamine [cytosol]

23. Cyanate transport via proton symport (periplasm) (CYNTt2pp)
   H+ [periplasm] + Cyanate [periplasm] → H+ [cytosol] + Cyanate [cytosol]